Oxidative Phosphorylation in an organism or community that the file does not name
Subsystem of GCF_000011065.1-checkpoint (canc1993/cheshire-gapfilling), a genome-scale metabolic model of an organism or community that the file does not name. It holds 26 reactions and 44 genes.
The model file names no subsystems; reactions are grouped by the subsystem or pathway that their identifiers have in BiGG, VMH, KEGG or MetaCyc, so a group may be only a fragment of its pathway.

reaction | equation | compartment | EC | gene rule | PMID
ATP synthase (four protons for one ATP) (periplasm) | ADP [cytosol] + Phosphate [cytosol] + 4 H+ [periplasm] => ATP [cytosol] + 3 H+ [cytosol] + H2O [cytosol] | several | 3.6.3.14 | G_NP_809624_1 or NP_809627.1 or NP_809631.1 or (G_NP_809624_1 and NP_809627.1) or (G_NP_809624_1 and NP_809631.1) or (G_NP_809627_1 and NP_809632.1) | -
Calcium transport via ABC system | ATP [cytosol] + H2O [cytosol] + Calcium [extracellular space] => ADP [cytosol] + Calcium [cytosol] + H+ [cytosol] + Phosphate [cytosol] | several | 3.6.3.8 | NP_811454.1 | -
Cytochrome oxidase bd (ubiquinol-8: 2 protons) (periplasm) | 2 H+ [cytosol] + 0.5 O2 [cytosol] + Ubiquinol-8 [cytosol] => H2O [cytosol] + Ubiquinone-8 [cytosol] + 2 H+ [periplasm] | several | - | NP_810123.1 | -
L-Lactate dehydrogenase (ubiquinone) | L-Lactate + Ubiquinone-8 => Pyruvate + Ubiquinol-8 | cytosol | 1.1.2.3 | NP_813367.1 | -
Pyruvate oxidase | H2O + Pyruvate + Ubiquinone-8 => Acetate + CO2 + Ubiquinol-8 | cytosol | - | G_NP_810733_1 or NP_810735.1 | -
NADH dehydrogenase (ubiquinone-8 & 3 protons) | 4 H+ [cytosol] + NADH [cytosol] + Ubiquinone-8 [cytosol] => NAD+ [cytosol] + Ubiquinol-8 [cytosol] + 3 H+ [extracellular space] | several | 1.6.5.3 | NP_812976.1 | -
NADH dehydrogenase (ubiquinone-8 & 3 protons) (periplasm) | 4 H+ [cytosol] + NADH [cytosol] + Ubiquinone-8 [cytosol] => NAD+ [cytosol] + Ubiquinol-8 [cytosol] + 3 H+ [periplasm] | several | 1.6.5.3 | G_NP_812971_1 or NP_812975.1 or NP_812976.1 or NP_812977.1 or NP_812978.1 or (G_NP_809038_1 and NP_812975.1) or (G_NP_812969_1 and NP_812971.1) or (G_NP_812970_1 and NP_812973.1) or (G_NP_812970_1 and NP_812975.1) or (G_NP_812971_1 and NP_812975.1) or (G_NP_812971_1 and NP_812977.1) or (G_NP_812971_1 and NP_812978.1) or (G_NP_812973_1 and NP_812977.1) or (G_NP_812973_1 and NP_812978.1) or (G_NP_812975_1 and NP_812977.1) or (G_NP_812976_1 and NP_812977.1) or (G_NP_812976_1 and NP_812978.1) or (G_NP_809038_1 and NP_812971.1 and NP_812973.1) or (G_NP_809038_1 and NP_812971.1 and NP_812976.1) or (G_NP_809038_1 and NP_812976.1 and NP_812978.1) or (G_NP_812969_1 and NP_812971.1 and NP_812973.1) or (G_NP_812969_1 and NP_812975.1 and NP_812977.1) or (G_NP_812969_1 and NP_812977.1 and NP_812978.1) or (G_NP_812970_1 and NP_812973.1 and NP_812977.1) or (G_NP_812970_1 and NP_812973.1 and NP_812978.1) or (G_NP_812970_1 and NP_812975.1 and NP_812977.1) or (G_NP_812971_1 and NP_812975.1 and NP_812977.1) or (G_NP_812971_1 and NP_812975.1 and NP_812978.1) or (G_NP_812973_1 and NP_812975.1 and NP_812977.1) or (G_NP_812973_1 and NP_812976.1 and NP_812978.1) or (G_NP_812969_1 and NP_812970.1 and NP_812973.1 and NP_812975.1) or (G_NP_812969_1 and NP_812970.1 and NP_812977.1 and NP_812978.1) or (G_NP_812969_1 and NP_812971.1 and NP_812975.1 and NP_812978.1) or (G_NP_812969_1 and NP_812973.1 and NP_812975.1 and NP_812977.1) or (G_NP_812969_1 and NP_812973.1 and NP_812977.1 and NP_812978.1) or (G_NP_812969_1 and NP_812975.1 and NP_812976.1 and NP_812977.1) or (G_NP_812969_1 and NP_812976.1 and NP_812977.1 and NP_812978.1) or (G_NP_812970_1 and NP_812973.1 and NP_812975.1 and NP_812977.1) or (G_NP_809038_1 and NP_812969.1 and NP_812971.1 and NP_812976.1 and NP_812977.1) or (G_NP_809038_1 and NP_812971.1 and NP_812973.1 and NP_812975.1 and NP_812976.1) or (G_NP_812969_1 and NP_812973.1 and NP_812975.1 and NP_812977.1 and NP_812978.1) or (G_NP_812971_1 and NP_812973.1 and NP_812975.1 and NP_812977.1 and NP_812978.1) or (G_NP_809036_1 and NP_812969.1 and NP_812972.1 and NP_812973.1 and NP_812976.1 and NP_812978.1) or (G_NP_809038_1 and NP_812969.1 and NP_812970.1 and NP_812973.1 and NP_812976.1 and NP_812978.1) or (G_NP_809038_1 and NP_812969.1 and NP_812971.1 and NP_812973.1 and NP_812975.1 and NP_812976.1) or (G_NP_809038_1 and NP_812969.1 and NP_812971.1 and NP_812975.1 and NP_812976.1 and NP_812977.1) or (G_NP_809038_1 and NP_812969.1 and NP_812971.1 and NP_812973.1 and NP_812975.1 and NP_812976.1 and NP_812977.1) or (G_NP_809038_1 and NP_812969.1 and NP_812971.1 and NP_812975.1 and NP_812976.1 and NP_812977.1 and NP_812978.1) | -
NADH dehydrogenase (demethylmenaquinone-8 & 3 protons) (periplasm) | 2-Demethylmenaquinone 8 [cytosol] + 4 H+ [cytosol] + NADH [cytosol] => 2-Demethylmenaquinol 8 [cytosol] + NAD+ [cytosol] + 3 H+ [periplasm] | several | 1.6.5.3 | G_NP_812971_1 or NP_812975.1 or NP_812976.1 or NP_812977.1 or NP_812978.1 or (G_NP_809038_1 and NP_812975.1) or (G_NP_812969_1 and NP_812971.1) or (G_NP_812970_1 and NP_812973.1) or (G_NP_812970_1 and NP_812975.1) or (G_NP_812971_1 and NP_812975.1) or (G_NP_812971_1 and NP_812977.1) or (G_NP_812971_1 and NP_812978.1) or (G_NP_812973_1 and NP_812977.1) or (G_NP_812973_1 and NP_812978.1) or (G_NP_812975_1 and NP_812977.1) or (G_NP_812976_1 and NP_812977.1) or (G_NP_812976_1 and NP_812978.1) or (G_NP_809038_1 and NP_812971.1 and NP_812973.1) or (G_NP_809038_1 and NP_812971.1 and NP_812976.1) or (G_NP_809038_1 and NP_812976.1 and NP_812978.1) or (G_NP_812969_1 and NP_812971.1 and NP_812973.1) or (G_NP_812969_1 and NP_812975.1 and NP_812977.1) or (G_NP_812969_1 and NP_812977.1 and NP_812978.1) or (G_NP_812970_1 and NP_812973.1 and NP_812977.1) or (G_NP_812970_1 and NP_812973.1 and NP_812978.1) or (G_NP_812970_1 and NP_812975.1 and NP_812977.1) or (G_NP_812971_1 and NP_812975.1 and NP_812977.1) or (G_NP_812971_1 and NP_812975.1 and NP_812978.1) or (G_NP_812973_1 and NP_812975.1 and NP_812977.1) or (G_NP_812973_1 and NP_812976.1 and NP_812978.1) or (G_NP_812969_1 and NP_812970.1 and NP_812973.1 and NP_812975.1) or (G_NP_812969_1 and NP_812970.1 and NP_812977.1 and NP_812978.1) or (G_NP_812969_1 and NP_812971.1 and NP_812975.1 and NP_812978.1) or (G_NP_812969_1 and NP_812973.1 and NP_812975.1 and NP_812977.1) or (G_NP_812969_1 and NP_812973.1 and NP_812977.1 and NP_812978.1) or (G_NP_812969_1 and NP_812975.1 and NP_812976.1 and NP_812977.1) or (G_NP_812969_1 and NP_812976.1 and NP_812977.1 and NP_812978.1) or (G_NP_812970_1 and NP_812973.1 and NP_812975.1 and NP_812977.1) or (G_NP_809038_1 and NP_812969.1 and NP_812971.1 and NP_812976.1 and NP_812977.1) or (G_NP_809038_1 and NP_812971.1 and NP_812973.1 and NP_812975.1 and NP_812976.1) or (G_NP_812969_1 and NP_812973.1 and NP_812975.1 and NP_812977.1 and NP_812978.1) or (G_NP_812971_1 and NP_812973.1 and NP_812975.1 and NP_812977.1 and NP_812978.1) or (G_NP_809038_1 and NP_812969.1 and NP_812970.1 and NP_812973.1 and NP_812976.1 and NP_812978.1) or (G_NP_809038_1 and NP_812969.1 and NP_812971.1 and NP_812973.1 and NP_812975.1 and NP_812976.1) or (G_NP_809038_1 and NP_812969.1 and NP_812971.1 and NP_812975.1 and NP_812976.1 and NP_812977.1) or (G_NP_809038_1 and NP_812969.1 and NP_812971.1 and NP_812973.1 and NP_812975.1 and NP_812976.1 and NP_812977.1) or (G_NP_809038_1 and NP_812969.1 and NP_812971.1 and NP_812975.1 and NP_812976.1 and NP_812977.1 and NP_812978.1) | -
NADH2r | H+ + NADH + Ubiquinone => NAD+ + Ubiquinol | cytosol | - | G_NP_812971_1 and NP_812978.1 | -
NADH dehydrogenase (ubiquinone-8 ) | H+ + NADH + Ubiquinone-8 => NAD+ + Ubiquinol-8 | cytosol | - | G_NP_810450_1 or NP_812969.1 or (G_NP_812971_1 and NP_812978.1) | -
NADH dehydrogenase (demethylmenaquinone-8 & 2.8 protons) | 2-Demethylmenaquinone 8 [cytosol] + 3.8 H+ [cytosol] + NADH [cytosol] => 2-Demethylmenaquinol 8 [cytosol] + NAD+ [cytosol] + 2.8 H+ [extracellular space] | several | 1.6.5.3 | NP_812976.1 | -
NADH dehydrogenase (demethylmenaquinone-8 & 0 protons) | 2-Demethylmenaquinone 8 + H+ + NADH => 2-Demethylmenaquinol 8 + NAD+ | cytosol | - | G_NP_810450_1 or (G_NP_812971_1 and NP_812978.1) | -
NAD transhydrogenase | NAD+ + NADPH => NADH + NADP+ | cytosol | 1.6.1.3 | G_NP_810455_1 or NP_810467.1 | -
Nitrite Reductase (NADH) | 5 H+ + 3 NADH + Nitrite => 2 H2O + 3 NAD+ + Ammonium | cytosol | 1.7.1.4 | NP_811347.1 | -
Succinate dehyrdogenase | FADH2 + Ubiquinone-8 => FAD + Ubiquinol-8 | cytosol | - | NP_811966.1 | -
NAD(P) transhydrogenase (periplasm) | NADH [cytosol] + NADP+ [cytosol] + 2 H+ [periplasm] => 2 H+ [cytosol] + NAD+ [cytosol] + NADPH [cytosol] | several | 1.6.1.1 | NP_810467.1 | -
Thioredoxin reductase (NADPH) | H+ + NADPH + Oxidized thioredoxin => NADP+ + Reduced thioredoxin | cytosol | 1.8.1.9 | G_NP_809131_1 or NP_809132.1 or NP_809590.1 or NP_811142.1 or NP_811723.1 or NP_811981.1 or NP_813247.1 or (G_NP_811142_1 and NP_811723.1) or (G_NP_811142_1 and NP_813247.1) or (G_NP_811981_1 and NP_813247.1) | -
Cytochrome oxidase bd (menaquinol-8: 2 protons) (periplasm) | 2 H+ [cytosol] + Menaquinol 8 [cytosol] + 0.5 O2 [cytosol] => H2O [cytosol] + Menaquinone 8 [cytosol] + 2 H+ [periplasm] | several | - | G_NP_808986_1 or NP_810123.1 | -
L-Lactate dehydrogenase (menaquinone) | L-Lactate + Menaquinone 8 => Menaquinol 8 + Pyruvate | cytosol | 1.1.2.3 | NP_813367.1 | -
Tetrathionate Dehydrogenase menaquinone 8  periplasm | Menaquinol 8 [cytosol] + Tetrathionate [periplasm] => Menaquinone 8 [cytosol] + 2 H+ [periplasm] + 2 Thiosulfate [periplasm] | several | - | - | -
NADH dehydrogenase (menaquinone-8 & 0 protons) | H+ + Menaquinone 8 + NADH => Menaquinol 8 + NAD+ | cytosol | - | G_NP_810450_1 or (G_NP_812971_1 and NP_812978.1) | -
NADH dehydrogenase (menaquinone-8 & 3 protons) (periplasm) | 4 H+ [cytosol] + Menaquinone 8 [cytosol] + NADH [cytosol] => Menaquinol 8 [cytosol] + NAD+ [cytosol] + 3 H+ [periplasm] | several | 1.6.5.3 | G_NP_812971_1 or NP_812975.1 or NP_812976.1 or NP_812977.1 or NP_812978.1 or (G_NP_809038_1 and NP_812975.1) or (G_NP_812969_1 and NP_812971.1) or (G_NP_812970_1 and NP_812973.1) or (G_NP_812970_1 and NP_812975.1) or (G_NP_812971_1 and NP_812975.1) or (G_NP_812971_1 and NP_812977.1) or (G_NP_812971_1 and NP_812978.1) or (G_NP_812973_1 and NP_812977.1) or (G_NP_812973_1 and NP_812978.1) or (G_NP_812975_1 and NP_812977.1) or (G_NP_812976_1 and NP_812977.1) or (G_NP_812976_1 and NP_812978.1) or (G_NP_809038_1 and NP_812971.1 and NP_812973.1) or (G_NP_809038_1 and NP_812971.1 and NP_812976.1) or (G_NP_809038_1 and NP_812976.1 and NP_812978.1) or (G_NP_812969_1 and NP_812971.1 and NP_812973.1) or (G_NP_812969_1 and NP_812975.1 and NP_812977.1) or (G_NP_812969_1 and NP_812977.1 and NP_812978.1) or (G_NP_812970_1 and NP_812973.1 and NP_812977.1) or (G_NP_812970_1 and NP_812973.1 and NP_812978.1) or (G_NP_812970_1 and NP_812975.1 and NP_812977.1) or (G_NP_812971_1 and NP_812975.1 and NP_812977.1) or (G_NP_812971_1 and NP_812975.1 and NP_812978.1) or (G_NP_812973_1 and NP_812975.1 and NP_812977.1) or (G_NP_812973_1 and NP_812976.1 and NP_812978.1) or (G_NP_812969_1 and NP_812970.1 and NP_812973.1 and NP_812975.1) or (G_NP_812969_1 and NP_812970.1 and NP_812977.1 and NP_812978.1) or (G_NP_812969_1 and NP_812971.1 and NP_812975.1 and NP_812978.1) or (G_NP_812969_1 and NP_812973.1 and NP_812975.1 and NP_812977.1) or (G_NP_812969_1 and NP_812973.1 and NP_812977.1 and NP_812978.1) or (G_NP_812969_1 and NP_812975.1 and NP_812976.1 and NP_812977.1) or (G_NP_812969_1 and NP_812976.1 and NP_812977.1 and NP_812978.1) or (G_NP_812970_1 and NP_812973.1 and NP_812975.1 and NP_812977.1) or (G_NP_809038_1 and NP_812969.1 and NP_812971.1 and NP_812976.1 and NP_812977.1) or (G_NP_809038_1 and NP_812971.1 and NP_812973.1 and NP_812975.1 and NP_812976.1) or (G_NP_812969_1 and NP_812973.1 and NP_812975.1 and NP_812977.1 and NP_812978.1) or (G_NP_812971_1 and NP_812973.1 and NP_812975.1 and NP_812977.1 and NP_812978.1) or (G_NP_809036_1 and NP_812970.1 and NP_812971.1 and NP_812973.1 and NP_812975.1 and NP_812976.1) or (G_NP_809038_1 and NP_812969.1 and NP_812970.1 and NP_812973.1 and NP_812976.1 and NP_812978.1) or (G_NP_809038_1 and NP_812969.1 and NP_812971.1 and NP_812973.1 and NP_812975.1 and NP_812976.1) or (G_NP_809038_1 and NP_812969.1 and NP_812971.1 and NP_812975.1 and NP_812976.1 and NP_812977.1) or (G_NP_809038_1 and NP_812969.1 and NP_812971.1 and NP_812973.1 and NP_812975.1 and NP_812976.1 and NP_812977.1) or (G_NP_809038_1 and NP_812969.1 and NP_812971.1 and NP_812975.1 and NP_812976.1 and NP_812977.1 and NP_812978.1) or (G_NP_809036_1 and NP_809037.1 and NP_809038.1 and NP_812969.1 and NP_812970.1 and NP_812971.1 and NP_812973.1 and NP_812975.1 and NP_812976.1 and NP_812978.1) | -
NADH dehydrogenase (menaquinone-8 & 2 protons) | 3 H+ [cytosol] + Menaquinone 8 [cytosol] + NADH [cytosol] => Menaquinol 8 [cytosol] + NAD+ [cytosol] + 2 H+ [extracellular space] | several | 1.6.5.3 | NP_812976.1 | -
Cytochrome oxidase bd (plastocianine-8  2 protons) (periplasm) | 0.5 O2 + Plastoquinol => H2O + Plastoquinone | periplasm | - | - | -
NAD(P)H dehydrogenase (plastoquinone-8 & 3 protons) (periplasm) | 4 H+ [cytosol] + NADPH [cytosol] + Plastoquinone [periplasm] => NADP+ [cytosol] + 3 H+ [periplasm] + Plastoquinol [periplasm] | several | - | (G_NP_809036_1 and NP_809038.1 and NP_812969.1 and NP_812972.1 and NP_812978.1) or (G_NP_809036_1 and NP_809038.1 and NP_812969.1 and NP_812970.1 and NP_812972.1 and NP_812978.1) | -
NAD(P)H dehydrogenase (plastoquinone-8 & 3 protons) (periplasm) | 4 H+ [cytosol] + NADH [cytosol] + Plastoquinone [periplasm] => NAD+ [cytosol] + 3 H+ [periplasm] + Plastoquinol [periplasm] | several | - | (G_NP_809036_1 and NP_809038.1 and NP_812969.1 and NP_812972.1 and NP_812978.1) or (G_NP_809036_1 and NP_809038.1 and NP_812969.1 and NP_812970.1 and NP_812972.1 and NP_812978.1) | -

Genes: G_NP_809624_1, NP_809627.1, NP_809631.1, G_NP_809627_1, NP_809632.1, NP_811454.1, G_NP_808986_1, NP_810123.1, NP_813367.1, G_NP_810450_1, G_NP_812971_1, NP_812978.1, NP_812976.1, NP_812975.1, NP_812977.1, G_NP_809038_1, G_NP_812969_1, NP_812971.1, G_NP_812970_1, NP_812973.1, G_NP_812973_1, G_NP_812975_1, G_NP_812976_1, NP_812970.1, NP_812969.1, G_NP_809036_1, NP_812972.1, NP_809037.1, NP_809038.1, G_NP_810455_1, NP_810467.1, NP_811347.1, G_NP_810733_1, NP_810735.1, NP_811966.1, G_NP_809131_1, NP_809132.1, NP_809590.1, NP_811142.1, NP_811723.1, NP_811981.1, NP_813247.1, G_NP_811142_1, G_NP_811981_1